L-glutamate degradation II in an organism or community that the file does not name
Subsystem of filtered-Reactions.tbl (DriesClose/Validation-PaRMMoSaHN), a genome-scale metabolic model of an organism or community that the file does not name. It holds 8 reactions and 5 genes.

- 2-Oxoglutarate + L-Aspartate ⇌ L-Glutamate + Oxaloacetate in the cytosol. L-Aspartate:2-oxoglutarate aminotransferase (EC 2.6.1.1), encoded by EGBHEG_09735 or EGBHEG_10665. KEGG R00355; MetaNetX MNXR96079.
- 2-Oxoglutarate + L-Phenylalanine ⇌ L-Glutamate + Phenylpyruvate in the cytosol. L-Phenylalanine:2-oxoglutarate aminotransferase (EC 2.6.1.1, 2.6.1.57, 2.6.1.27), encoded by EGBHEG_09735 or EGBHEG_10665. MetaNetX MNXR102631.
- 2-Oxoglutarate + L-Tyrosine ⇌ L-Glutamate + p-hydroxyphenylpyruvate in the cytosol. L-Tyrosine:2-oxoglutarate aminotransferase (EC 2.6.1.1), encoded by EGBHEG_09735 or EGBHEG_10665. KEGG R00734; MetaNetX MNXR105000.
- 2-Oxoglutarate + L-Cysteine ⇌ L-Glutamate + Mercaptopyruvate in the cytosol. L-Cysteine:2-oxoglutarate aminotransferase (EC 2.6.1.1), encoded by EGBHEG_09735 or EGBHEG_10665. KEGG R00895, R00896; MetaNetX MNXR96990.
- 2-Oxoglutarate + L-Cysteate ⇌ L-Glutamate + 3-Sulfopyruvate in the cytosol. L-Cysteate:2-oxoglutarate aminotransferase (EC 2.6.1.1), encoded by EGBHEG_09735 or EGBHEG_10665. KEGG R02433; MetaNetX MNXR95161.
- 2-Oxoglutarate + 3-Sulfinoalanine ⇌ L-Glutamate + 3-Sulfinopyruvate in the cytosol. 3-Sulfino-L-alanine:2-oxoglutarate aminotransferase (EC 2.6.1.1), encoded by EGBHEG_09735 or EGBHEG_10665. KEGG R02619; MetaNetX MNXR107620.
- 2-Oxoglutarate + (2S,4R)-2-amino-4-hydroxypentanedioate ⇌ L-Glutamate + (2R)-2-hydroxy-4-oxopentanedioate in the cytosol. L-erythro-4-Hydroxyglutamate:2-oxoglutarate aminotransferase (EC 2.6.1.1), encoded by EGBHEG_09735 or EGBHEG_10665.
- L-Aspartate → NH3 + Fumarate in the cytosol. L-Aspartate ammonia-lyase (EC 4.3.1.1), encoded by EGBHEG_02865 or EGBHEG_15415 or EGBHEG_15620. KEGG R00490; MetaNetX MNXR96099.

Genes: EGBHEG_09735, EGBHEG_10665, EGBHEG_02865, EGBHEG_15415, EGBHEG_15620